# Ascorbate and aldarate metabolism - Campylobacter fetus subsp. venerealis 97/608
KEGG pathway cfx00053
Organism: Campylobacter fetus subsp. venerealis 97/608 (Prokaryotes > Bacteria > Campylobacterota > Campylobacter)
Derived from the reference map by orthology, which does not show that the pathway is active here.
Class: Metabolism > Carbohydrate metabolism

[UDP-GlcA/GalA biosynthesis, UDP-Glc => UDP-GlcA => UDP-GalA (module M00999, complete in this genome)]
(1) UDP-glucose => UDP-glucuronate. UDP-glucose + H2O + 2 NAD+ <=> UDP-glucuronate + 2 NADH + 2 H+ (R00286, EC 1.1.1.22). Catalysed by UDPglucose 6-dehydrogenase: ugd (CFV97608_1526).
(2) UDP-glucuronate <=> UDP-D-galacturonate (R01385, EC 5.1.3.6). Catalysed by UDP-glucuronate 4-epimerase: CFV97608_1534.

[Modules complete in this genome]
  UDP-GlcA/GalA biosynthesis, UDP-Glc => UDP-GlcA => UDP-GalA (M00999)
